# Degradation of aromatic compounds - Streptococcus thermophilus ND03
KEGG pathway stn01220
Organism: Streptococcus thermophilus ND03 (Prokaryotes > Bacteria > Bacilli > Streptococcus)
Derived from the reference map by orthology, which does not show that the pathway is active here.
Class: Pathway map

[Reactions]
- Catechol => 2-Hydroxymuconate semialdehyde. Catechol + Oxygen <=> 2-Hydroxymuconate semialdehyde (R00816, EC 1.13.11.2). Catalysed by catechol 2,3-dioxygenase: STND_1290.
- 2-Hydroxymuconate <=> gamma-Oxalocrotonate (R03966, EC 5.3.2.6). Catalysed by 4-oxalocrotonate tautomerase: STND_1048.
- 4-Methylcatechol => 2-Hydroxy-5-methyl-cis,cis-muconic semialdehyde. 4-Methylcatechol + Oxygen <=> 2-Hydroxy-5-methyl-cis,cis-muconic semialdehyde (R05295, EC 1.13.11.2). Catalysed by catechol 2,3-dioxygenase: STND_1290.
- 2-Hydroxy-5-methyl-cis,cis-muconate <=> 2-Oxo-5-methyl-cis-muconate (R05389, EC 5.3.2.6). Catalysed by 4-oxalocrotonate tautomerase: STND_1048.
- 2,3-Dihydroxytoluene => 2-Hydroxy-6-keto-2,4-heptadienoate. 2,3-Dihydroxytoluene + Oxygen <=> 2-Hydroxy-6-keto-2,4-heptadienoate (R04089, EC 1.13.11.2). Catalysed by catechol 2,3-dioxygenase: STND_1290.
- 3-Vinylcatechol => 2-Hydroxy-6-oxoocta-2,4,7-trienoate. 3-Vinylcatechol + Oxygen <=> 2-Hydroxy-6-oxoocta-2,4,7-trienoate (R05404, EC 1.13.11.2). Catalysed by catechol 2,3-dioxygenase: STND_1290.
- 1-Hydroxymethylnaphthalene => 1-Naphthaldehyde. 1-Hydroxymethylnaphthalene + NAD+ <=> 1-Naphthaldehyde + NADH + H+ (R06917, EC 1.1.1.1). Catalysed by alcohol dehydrogenase, propanol-preferring: STND_0859.
- (2-Naphthyl)methanol => 2-Naphthaldehyde. (2-Naphthyl)methanol + NAD+ <=> 2-Naphthaldehyde + NADH + H+ (R06927, EC 1.1.1.1). Catalysed by alcohol dehydrogenase, propanol-preferring: STND_0859.
